bin_003 (David-Lee86/min-com-choc): pyruvate fermentation to ethanol I
Organism: an organism or community that the file does not name
3 reactions and 7 genes.

- pyruvate + CoA → formate + acetyl-CoA in the cytosol. Acetyl-CoA:formate C-acetyltransferase, encoded by (bin_003_contig12_393687_393839_+) or (bin_003_contig12_391558_393690_+) or (bin_003_contig1_64588_64971_+).
- acetaldehyde + CoA + NAD+ ⇌ acetyl-CoA + NADH + H+ in the cytosol. acetaldehyde:NAD+ oxidoreductase (CoA-acetylating), encoded by bin_003_contig3_90039_92717_+.
- ethanol + NAD+ ⇌ acetaldehyde + NADH + H+ in the cytosol. Ethanol:NAD+ oxidoreductase, encoded by (bin_003_contig10_210721_211938_+) or (bin_003_contig10_336538_337578_-) or (bin_003_contig3_90039_92717_+) or (bin_003_contig9_110712_111836_+).

Genes: bin_003_contig12_393687_393839_+, bin_003_contig12_391558_393690_+, bin_003_contig1_64588_64971_+, bin_003_contig10_210721_211938_+, bin_003_contig10_336538_337578_-, bin_003_contig3_90039_92717_+, bin_003_contig9_110712_111836_+